Nicotinate and nicotinamide metabolism - Paenibacillus polymyxa SC2
KEGG pathway ppm00760
Organism: Paenibacillus polymyxa SC2 (Prokaryotes > Bacteria > Bacilli > Paenibacillus)
Derived from the reference map by orthology, which does not show that the pathway is active here.
Class: Metabolism > Metabolism of cofactors and vitamins

NAD biosynthesis, aspartate => quinolinate => NAD (module M00115, complete in this genome)
(1) L-Aspartate => Iminoaspartate. L-Aspartate + Oxygen <=> Iminoaspartate + Hydrogen peroxide (R00481, EC 1.4.3.16). Catalysed by L-aspartate oxidase: nadB1 (PPSC2_00295), nadB3 (PPSC2_13755).
(2) Iminoaspartate => Quinolinate. Quinolinate + 2 H2O + Orthophosphate <=> Iminoaspartate + Glycerone phosphate (R04292, EC 2.5.1.72). Catalysed by quinolinate synthase: nadA (PPSC2_11430).
(3) Quinolinate => Nicotinate D-ribonucleotide. Nicotinate D-ribonucleotide + Diphosphate + CO2 <=> Quinolinate + 5-Phospho-alpha-D-ribose 1-diphosphate (R03348, EC 2.4.2.19). Catalysed by nicotinate-nucleotide pyrophosphorylase (carboxylating): nadC (PPSC2_00300).
(4) Nicotinate D-ribonucleotide <=> Deamino-NAD+. ATP + Nicotinate D-ribonucleotide <=> Diphosphate + Deamino-NAD+ (R03005, EC 2.7.7.18). Catalysed by nicotinate-nucleotide adenylyltransferase: nadD (PPSC2_17130), PPSC2_27010.
(5) Deamino-NAD+ => NAD+. ATP + Deamino-NAD+ + Ammonia <=> AMP + Diphosphate + NAD+ (R00189, EC 6.3.1.5). Catalysed by NAD+ synthase: nadE (PPSC2_03855).

Further reactions
  Nicotinate D-ribonucleotide <=> Nicotinate. Nicotinate D-ribonucleotide + Diphosphate + ADP + Orthophosphate <=> Nicotinate + 5-Phospho-alpha-D-ribose 1-diphosphate + ATP + H2O + H+ (R01724, EC 6.3.4.21). Catalysed by nicotinate phosphoribosyltransferase: pncB (PPSC2_10310).
  Nicotinate D-ribonucleotide => Nicotinate D-ribonucleoside. Nicotinate D-ribonucleotide + H2O <=> Nicotinate D-ribonucleoside + Orthophosphate (R03346, EC 3.1.3.5). Catalysed by 5'-nucleotidase / UDP-sugar diphosphatase: sasH (PPSC2_05605).
  Nicotinate D-ribonucleoside <=> Nicotinate. Nicotinate D-ribonucleoside + Orthophosphate <=> Nicotinate + alpha-D-Ribose 1-phosphate + H+ (R02295, EC 2.4.2.1). Catalysed by purine-nucleoside phosphorylase: deoD1 (PPSC2_14915); purine-nucleoside phosphorylase: deoD3 (PPSC2_21840).
  Nicotinamide D-ribonucleotide <=> NAD+. ATP + Nicotinamide D-ribonucleotide <=> Diphosphate + NAD+ (R00137, EC 2.7.7.18). Catalysed by nicotinate-nucleotide adenylyltransferase: nadD, PPSC2_27010.
  NAD+ => NADP+. ATP + NAD+ <=> ADP + NADP+ (R00104, EC 2.7.1.23). Catalysed by NAD+ kinase: ppnK (PPSC2_20660).
  NAD+ => Nicotinamide. NAD+ + Histone N6-acetyl-L-lysine + H2O <=> Nicotinamide + Histone-L-lysine + O-Acetyl-ADP-ribose + H+ (R10633, EC 2.3.1.286). Catalysed by NAD-dependent protein deacetylase/lipoamidase: PPSC2_18930, PPSC2_26365.
  NAD+ => Nicotinamide. NAD+ + Protein N6-acetyl-L-lysine + H2O <=> Nicotinamide + Protein lysine + O-Acetyl-ADP-ribose + H+ (R10634, EC 2.3.1.286). Catalysed by NAD-dependent protein deacetylase/lipoamidase: PPSC2_18930, PPSC2_26365.
  Nicotinamide D-ribonucleotide <=> Nicotinamide. Nicotinamide D-ribonucleotide + Diphosphate <=> Nicotinamide + 5-Phospho-alpha-D-ribose 1-diphosphate (R01271, EC 2.4.2.12). Catalysed by nicotinamide phosphoribosyltransferase: PPSC2_27165.
  Nicotinamide D-ribonucleotide => Nicotinamide-beta-riboside. Nicotinamide D-ribonucleotide + H2O <=> Nicotinamide-beta-riboside + Orthophosphate (R02323, EC 3.1.3.5). Catalysed by 5'-nucleotidase / UDP-sugar diphosphatase: sasH.
  Nicotinamide-beta-riboside <=> Nicotinamide. Nicotinamide-beta-riboside + Orthophosphate <=> Nicotinamide + alpha-D-Ribose 1-phosphate (R02294, EC 2.4.2.1). Catalysed by purine-nucleoside phosphorylase: deoD1; purine-nucleoside phosphorylase: deoD3.

Modules complete in this genome
  NAD biosynthesis, aspartate => quinolinate => NAD (M00115)
